Folate Metabolism in an organism or community that the file does not name
Subsystem of GCF_020709285.1 (pascalaldo/bigg_models_data), a genome-scale metabolic model of an organism or community that the file does not name. It holds 6 reactions and 5 genes.
The model file names no subsystems; reactions are grouped by the subsystem or pathway that their identifiers have in BiGG, VMH, KEGG or MetaCyc, so a group may be only a fragment of its pathway.

reaction | equation | compartment | EC | gene rule | PMID
Folate reductase | Folate + NADPH + H+ -> 7,8-Dihydrofolate + NADP+ | cytosol | 1.5.1.3 | CLOINNGCF_020709285_18040 | -
Formate-tetrahydrofolate ligase | ATP + Formate + 5,6,7,8-Tetrahydrofolate -> 10-Formyltetrahydrofolate + ADP + Phosphate | cytosol | 6.3.4.3 | CLOINNGCF_020709285_00390 or CLOINNGCF_020709285_16650 | -
Methenyltetrahydrofolate cyclohydrolase | H2O + 5,10-Methenyltetrahydrofolate <-> 10-Formyltetrahydrofolate + H+ | cytosol | 1.5.1.15, 3.5.4.9 | CLOINNGCF_020709285_00390 or CLOINNGCF_020709285_16650 | -
Glycolaldehyde dehydrogenase | Glycolaldehyde + H2O + NAD+ -> Glycolate + 2 H+ + NADH | cytosol | 1.2.1.21 | CLOINNGCF_020709285_06265 | -
Methylenetetrahydrofolate dehydrogenase (NADP) | 5,10-Methylenetetrahydrofolate + NADP+ <-> 5,10-Methenyltetrahydrofolate + NADPH | cytosol | 1.5.1.5 | CLOINNGCF_020709285_00390 | -
5 10 methylenetetrahydrofolatereductase  NADPH | 2 H+ + 5,10-Methylenetetrahydrofolate + NADPH -> 5-Methyltetrahydrofolate + NADP+ | cytosol | 1.5.1.20 | CLOINNGCF_020709285_06610 | -